Reactions with no subsystem in an organism or community that the file does not name
Subsystem of E3M09 (sirno/niche_expansion_data), a genome-scale metabolic model of an organism or community that the file does not name. It holds 20 reactions and 14 genes.

- Arsenate + Reduced thioredoxin → Arsenite + H2O + Oxidized thioredoxin in the cytosol. Arsenate reductase (thioredoxin) (EC 1.20.4.4), encoded by SEED_fig_6666666_304732_peg_1676.
- O-Acetyl-L-serine + Thiosulfate → Acetate + S-Sulfo-L-cysteine in the cytosol. CYSS2 (EC 2.5.1.47), encoded by SEED_fig_6666666_304732_peg_2446.
- (S)-3-Hydroxydodecanoyl-CoA ⇌ H2O + Trans Dodec 2 enoyl CoA in the cytosol. 3 hydroxyacyl CoA dehydratase  3 hydroxydodecanoyl CoA, encoded by SEED_fig_6666666_304732_peg_469.
- Reduced FMN + Nicotinamide adenine dinucleotide phosphate → FMN + H+ + Nicotinamide adenine dinucleotide phosphate - reduced in the cytosol. NAD(P)H-flavin oxidoreductase (EC 1.5.1.39), encoded by SEED_fig_6666666_304732_peg_1675.
- H+ + Nicotinamide adenine dinucleotide phosphate - reduced + Flavodoxin (oxidized) - obsolete → Nicotinamide adenine dinucleotide phosphate + Flavodoxin (reduced) - obsolete in the cytosol. Flavodoxin reductase (NADPH) (EC 1.19.1.1, 1.19.1.), encoded by SEED_fig_6666666_304732_peg_1819 or SEED_fig_6666666_304732_peg_2407 or SEED_fig_6666666_304732_peg_2516 or SEED_fig_6666666_304732_peg_635.
- Glutaredoxin (oxidized) + 2 Reduced glutathione → Glutaredoxin (reduced) + Oxidized glutathione in the cytosol. Glutaredoxin reductase (EC 1.8.4.2), encoded by SEED_fig_6666666_304732_peg_2413 or SEED_fig_6666666_304732_peg_3171.
- Acetoacetyl-CoA + H+ + Nicotinamide adenine dinucleotide - reduced ⇌ Nicotinamide adenine dinucleotide + S 3 Hydroxybutyryl CoA in the cytosol. 3 hydroxyacyl CoA dehydrogenase  acetoacetyl CoA, encoded by SEED_fig_6666666_304732_peg_135.
- S 3 Hydroxybutyryl CoA ⇌ Crotonoyl-CoA + H2O in the cytosol. 3 hydroxyacyl CoA dehydratase  3 hydroxybutanoyl CoA, encoded by SEED_fig_6666666_304732_peg_469.
- 3-Oxohexanoyl-CoA + Coenzyme A → Acetyl-CoA + Butanoyl-CoA in the cytosol. 3-ketoacyl-CoA thiolase (EC 2.3.1.9), encoded by SEED_fig_6666666_304732_peg_1201.
- Coenzyme A + Pyruvate + Ferredoxin (oxidized form 4:2) ⇌ Acetyl-CoA + CO2 + H+ + Ferredoxin (reduced form 4:2) in the cytosol. Pyruvate synthase, no gene assigned.
- 16 ATP + 16 H2O + 4 Ferredoxin (reduced form 4:2) + Nitrogen → 16 ADP + 6 H+ + H2 + 2 Ammonium + 16 Phosphate + 4 Ferredoxin (oxidized form 4:2) in the cytosol. Nitrogenase, encoded by SEED_fig_6666666_304732_peg_1364.
- 3-Oxooctanoyl-CoA + Coenzyme A → Acetyl-CoA + Hexanoyl-CoA (n-C6:0CoA) in the cytosol. 3-ketoacyl-CoA thiolase (EC 2.3.1.9), encoded by SEED_fig_6666666_304732_peg_1201.
- 3-Oxodecanoyl-CoA + Coenzyme A → Acetyl-CoA + Octanoyl-CoA (n-C8:0CoA) in the cytosol. 3-ketoacyl-CoA thiolase (EC 2.3.1.9), encoded by SEED_fig_6666666_304732_peg_1201.
- 3-Oxododecanoyl-CoA + Coenzyme A → Acetyl-CoA + Decanoyl-CoA (n-C10:0CoA) in the cytosol. 3-ketoacyl-CoA thiolase (EC 2.3.1.9), encoded by SEED_fig_6666666_304732_peg_1201.
- 3-Oxotetradecanoyl-CoA + Coenzyme A → Acetyl-CoA + Dodecanoyl-CoA (n-C12:0CoA) in the cytosol. 3-ketoacyl-CoA thiolase (EC 2.3.1.9), encoded by SEED_fig_6666666_304732_peg_1201.
- 3-Oxohexadecanoyl-CoA + Coenzyme A → Acetyl-CoA + Tetradecanoyl-CoA (n-C14:0CoA) in the cytosol. 3-ketoacyl-CoA thiolase (EC 2.3.1.9), encoded by SEED_fig_6666666_304732_peg_1201.
- H2O + 2-Oxopent-4-enoate → 4-Hydroxy-2-oxopentanoate in the cytosol. OP4ENH3 (EC 4.2.1.80), no gene assigned.
- 4-Hydroxy-2-oxopentanoate → Acetaldehyde + Pyruvate in the cytosol. HOPNTAL3 (EC 4.1.3.39), no gene assigned.
- D-Fructose → D-Glucose in the cytosol. Xylose isomerase (EC 5.3.1.5), encoded by SEED_fig_6666666_304732_peg_3733.
- 0.000215957 10-Formyltetrahydrofolate + 0.497466 L-Alanine + 0.000215957 S-Adenosyl-L-methionine + 0.286451 L-Arginine + 0.233442 L-Asparagine + 0.233442 L-Aspartate + 52.4155 ATP + 0.00504062 Calcium + 0.00504062 Chloride + 0.000557809 Coenzyme A + 9.68419e-05 Co2+ + 0.129292 CTP + 0.000686609 Cu2+ + 0.0886878 L-Cysteine + 0.0253397 DATP + 0.0261638 DCTP + 0.0261638 DGTP + 0.0253397 DTTP + 0.000215957 Flavin adenine dinucleotide oxidized + 0.00650293 Fe2+ + 0.00756142 Fe3+ + 0.254849 L-Glutamine + 0.254849 L-Glutamate + 0.59329 Glycine + 0.208303 GTP + 47.0666 H2O + 0.0917461 L-Histidine + 0.281354 L-Isoleucine + 0.189029 Potassium + 0.436303 L-Leucine + 0.332324 L-Lysine + 0.148832 L-Methionine + 0.00840103 Magnesium + 0.000215957 5,10-Methylenetetrahydrofolate + 0.000669178 Mn2+ + 9.68419e-05 Menaquinol 8 + 0.00177318 Nicotinamide adenine dinucleotide + 0.000432883 Nicotinamide adenine dinucleotide phosphate + 0.179414 L-Phenylalanine + 0.214074 L-Proline + 0.000215957 Pyridoxal 5'-phosphate + 0.000215957 Riboflavin + 0.208977 L-Serine + 0.004201 Sulfate + 0.000215957 5,6,7,8-Tetrahydrofolate + 0.000215957 Thiamine diphosphate + 0.245675 L-Threonine + 0.0550478 L-Tryptophan + 0.133541 L-Tyrosine + 0.0968419 Undecaprenyl-diphospho-N-acetylmuramoyl-(N-acetylglucosamine)-L-ala-D-glu-meso-2,6-diaminopimeloyl-D-ala-D-ala + 0.139553 UTP + 0.409798 L-Valine + 0.000330231 Zinc → 52.2462 ADP + 52.2462 H+ + 52.242 Phosphate + 0.749462 Diphosphate in the cytosol. Biomass reaction, no gene assigned.

Genes: SEED_fig_6666666_304732_peg_1676, SEED_fig_6666666_304732_peg_2446, SEED_fig_6666666_304732_peg_469, SEED_fig_6666666_304732_peg_1675, SEED_fig_6666666_304732_peg_1819, SEED_fig_6666666_304732_peg_2407, SEED_fig_6666666_304732_peg_2516, SEED_fig_6666666_304732_peg_635, SEED_fig_6666666_304732_peg_2413, SEED_fig_6666666_304732_peg_3171, SEED_fig_6666666_304732_peg_135, SEED_fig_6666666_304732_peg_1201, SEED_fig_6666666_304732_peg_1364, SEED_fig_6666666_304732_peg_3733